One subsystem of EMBL GEMs Sediminibacterium salmoneum NBRC 103935, a genome-scale metabolic model of Sediminibacterium salmoneum NBRC 103935: 3 reactions and 1 gene.
The model file names no subsystems; reactions are grouped by the subsystem or pathway that their identifiers have in BiGG, VMH, KEGG or MetaCyc, so a group may be only a fragment of its pathway.

- 2 Fe3+ [extracellular space] + Ubiquinol [cytosol] -> 2 Fe2+ [extracellular space] + 2 H+ [extracellular space] + Ubiquinone [cytosol]. Quinon:iron(III) oxidoreductase, no gene assigned.
- 2 Flavodoxin reduced + H+ + NADH + 2 NADP+ <-> 2 Flavodoxin semi oxidized + NAD+ + 2 NADPH in the cytosol. Flavodoxin : nadp reductase, no gene assigned.
- 3 H+ [cytosol] + NADH [cytosol] + Ubiquinone [cytosol] -> NAD+ [cytosol] + 2 H+ [extracellular space] + Ubiquinol [cytosol]. NADH dehydrogenase, encoded by WP_026764206.1.

Subsystem: Energy Metabolism